One subsystem of AP024503 (sDiegoMart/coralme), a genome-scale metabolic model of an organism or community that the file does not name: 171 reactions and 156 genes (part 2 of 2).
The model file names no subsystems; reactions are grouped by the subsystem or pathway that their identifiers have in BiGG, VMH, KEGG or MetaCyc, so a group may be only a fragment of its pathway.

- ATP [cytosol] + H2O [cytosol] + Phosphatidylethanolamine (dihexadecanoyl, n-C16:0) [cytosol] => ADP [cytosol] + Phosphate [cytosol] + H+ [cytosol] + Phosphatidylethanolamine (dihexadecanoyl, n-C16:0) [periplasm]. Phosphatidylethanolamine transport via ABC system (n-C16:0, periplasm) (EC 3.6.3.-), encoded by G_PA14_66080.
- ATP [cytosol] + H2O [cytosol] + Phosphatidylethanolamine (dihexadec-9enoyl, n-C16:1) [cytosol] => ADP [cytosol] + Phosphate [cytosol] + H+ [cytosol] + Phosphatidylethanolamine (dihexadec-9enoyl, n-C16:1) [periplasm]. Phosphatidylethanolamine transport via ABC system (n-C16:1, periplasm) (EC 3.6.3.-), encoded by G_PA14_66080.
- ATP [cytosol] + H2O [cytosol] + Phosphatidylethanolamine (dioctadecanoyl, n-C18:0) [cytosol] => ADP [cytosol] + Phosphate [cytosol] + H+ [cytosol] + Phosphatidylethanolamine (dioctadecanoyl, n-C18:0) [periplasm]. Phosphatidylethanolamine transport via ABC system (n-C18:0, periplasm) (EC 3.6.3.-), encoded by G_PA14_66080.
- ATP [cytosol] + H2O [cytosol] + Phosphatidylethanolamine (dioctadec-11-enoyl, n-C18:1) [cytosol] => ADP [cytosol] + Phosphate [cytosol] + H+ [cytosol] + Phosphatidylethanolamine (dioctadec-11-enoyl, n-C18:1) [periplasm]. Phosphatidylethanolamine transport via ABC system (n-C18:1, periplasm) (EC 3.6.3.-), encoded by G_PA14_66080.
- ATP [cytosol] + H2O [cytosol] + Phosphatidylglycerol (didodecanoyl, n-C12:0) [cytosol] => ADP [cytosol] + Phosphate [cytosol] + H+ [cytosol] + Phosphatidylglycerol (didodecanoyl, n-C12:0) [periplasm]. Phosphatidylglycerol transport via ABC system (n-C12:0, periplasm), encoded by G_PA14_22440 or G_PA14_49970.
- ATP [cytosol] + H2O [cytosol] + Phosphatidylglycerol (ditetradecanoyl, n-C14:0) [cytosol] => ADP [cytosol] + Phosphate [cytosol] + H+ [cytosol] + Phosphatidylglycerol (ditetradecanoyl, n-C14:0) [periplasm]. Phosphatidylglycerol transport via ABC system (n-C14:0, periplasm), encoded by G_PA14_22440 or G_PA14_49970.
- ATP [cytosol] + H2O [cytosol] + Phosphatidylglycerol (ditetradec-7-enoyl, n-C14:1) [cytosol] => ADP [cytosol] + Phosphate [cytosol] + H+ [cytosol] + Phosphatidylglycerol (ditetradec-7-enoyl, n-C14:1) [periplasm]. Phosphatidylglycerol transport via ABC system (n-C14:1, periplasm), encoded by G_PA14_22440 or G_PA14_49970.
- ATP [cytosol] + H2O [cytosol] + Phosphatidylglycerol (dihexadecanoyl, n-C16:0) [cytosol] => ADP [cytosol] + Phosphate [cytosol] + H+ [cytosol] + Phosphatidylglycerol (dihexadecanoyl, n-C16:0) [periplasm]. Phosphatidylglycerol transport via ABC system (n-C16:0, periplasm) (EC 3.6.3.-), encoded by G_PA14_66080.
- ATP [cytosol] + H2O [cytosol] + Phosphatidylglycerol (dihexadec-9-enoyl, n-C16:1) [cytosol] => ADP [cytosol] + Phosphate [cytosol] + H+ [cytosol] + Phosphatidylglycerol (dihexadec-9-enoyl, n-C16:1) [periplasm]. Phosphatidylglycerol transport via ABC system (n-C16:1, periplasm) (EC 3.6.3.-), encoded by G_PA14_66080.
- ATP [cytosol] + H2O [cytosol] + Phosphatidylglycerol (dioctadecanoyl, n-C18:0) [cytosol] => ADP [cytosol] + Phosphate [cytosol] + H+ [cytosol] + Phosphatidylglycerol (dioctadecanoyl, n-C18:0) [periplasm]. Phosphatidylglycerol transport via ABC system (n-C18:0, periplasm) (EC 3.6.3.-), encoded by G_PA14_66080.
- ATP [cytosol] + H2O [cytosol] + Phosphatidylglycerol (dioctadec-11-enoyl, n-C18:1) [cytosol] => ADP [cytosol] + Phosphate [cytosol] + H+ [cytosol] + Phosphatidylglycerol (dioctadec-11-enoyl, n-C18:1) [periplasm]. Phosphatidylglycerol transport via ABC system (n-C18:1, periplasm) (EC 3.6.3.-), encoded by G_PA14_66080.
- ATP [cytosol] + H2O [cytosol] + Phosphatidylglycerophosphate (didodecanoyl, n-C12:0) [cytosol] => ADP [cytosol] + Phosphate [cytosol] + H+ [cytosol] + Phosphatidylglycerophosphate (didodecanoyl, n-C12:0) [periplasm]. Phosphatidylglycerophosphate transport via ABC system (n-C12:0, periplasm) (EC 3.6.3.-), encoded by G_PA14_66080.
- ATP [cytosol] + H2O [cytosol] + Phosphatidylglycerophosphate (ditetradecanoyl, n-C14:0) [cytosol] => ADP [cytosol] + Phosphate [cytosol] + H+ [cytosol] + Phosphatidylglycerophosphate (ditetradecanoyl, n-C14:0) [periplasm]. Phosphatidylglycerophosphate transport via ABC system (n-C14:0, periplasm) (EC 3.6.3.-), encoded by G_PA14_66080.
- ATP [cytosol] + H2O [cytosol] + Phosphatidylglycerophosphate (ditetradec-7-enoyl, n-C14:1) [cytosol] => ADP [cytosol] + Phosphate [cytosol] + H+ [cytosol] + Phosphatidylglycerophosphate (ditetradec-7-enoyl, n-C14:1) [periplasm]. Phosphatidylglycerophosphate transport via ABC system (n-C14:1, periplasm) (EC 3.6.3.-), encoded by G_PA14_66080.
- ATP [cytosol] + H2O [cytosol] + Phosphatidylglycerophosphate (dihexadecanoyl, n-C16:0) [cytosol] => ADP [cytosol] + Phosphate [cytosol] + H+ [cytosol] + Phosphatidylglycerophosphate (dihexadecanoyl, n-C16:0) [periplasm]. Phosphatidylglycerophosphate transport via ABC system (n-C16:0, periplasm) (EC 3.6.3.-), encoded by G_PA14_66080.
- ATP [cytosol] + H2O [cytosol] + Phosphatidylglycerophosphate (dihexadec-9-enoyl, n-C16:1) [cytosol] => ADP [cytosol] + Phosphate [cytosol] + H+ [cytosol] + Phosphatidylglycerophosphate (dihexadec-9-enoyl, n-C16:1) [periplasm]. Phosphatidylglycerophosphate transport via ABC system (n-C16:1, periplasm) (EC 3.6.3.-), encoded by G_PA14_66080.
- ATP [cytosol] + H2O [cytosol] + Phosphatidylglycerophosphate (dioctadecanoyl, n-C18:0) [cytosol] => ADP [cytosol] + Phosphate [cytosol] + H+ [cytosol] + Phosphatidylglycerophosphate (dioctadecanoyl, n-C18:0) [periplasm]. Phosphatidylglycerophosphate transport via ABC system (n-C18:0, periplasm) (EC 3.6.3.-), encoded by G_PA14_66080.
- ATP [cytosol] + H2O [cytosol] + Phosphatidylglycerophosphate (dioctadec-11-enoyl, n-C18:1) [cytosol] => ADP [cytosol] + Phosphate [cytosol] + H+ [cytosol] + Phosphatidylglycerophosphate (dioctadec-11-enoyl, n-C18:1) [periplasm]. Phosphatidylglycerophosphate transport via ABC system (n-C18:1, periplasm) (EC 3.6.3.-), encoded by G_PA14_66080.
- ATP [cytosol] + H2O [cytosol] + Protoheme [cytosol] => ADP [cytosol] + Phosphate [cytosol] + H+ [cytosol] + Protoheme [periplasm]. Protoheme transport via ABC system (periplasm) (EC 3.6.3.41), encoded by G_PA14_45380 and G_PA14_45370 and G_PA14_45350.
- H+ [periplasm] + L-Phenylalanine [periplasm] <=> H+ [cytosol] + L-Phenylalanine [cytosol]. L-phenylalanine reversible transport via proton symport (periplasm), encoded by G_PA14_53050 or G_PA14_53050.
- H+ [periplasm] + Phenylpropanoate [periplasm] <=> H+ [cytosol] + Phenylpropanoate [cytosol]. 3-phenylpropionate transport via proton symport, reversible (periplasm), encoded by G_PA14_42750.
- ATP [cytosol] + H2O [cytosol] + L-Proline [periplasm] => ADP [cytosol] + Phosphate [cytosol] + H+ [cytosol] + L-Proline [cytosol]. L-proline transport via ABC system (periplasm) (EC 3.6.3.32), encoded by (G_PA14_67270 and G_PA14_67280 and G_PA14_67300) or (G_PA14_13580 and G_PA14_13590) or (G_PA14_70980 and G_PA14_71000 and G_PA14_71020 and G_PA14_71030).
- ATP [cytosol] + H2O [cytosol] + L-Prolinylglycine [periplasm] => ADP [cytosol] + Phosphate [cytosol] + H+ [cytosol] + L-Prolinylglycine [cytosol]. L-Prolinylglycine (Pro-Gly) transport via ABC system (periplasm), encoded by (G_PA14_58420 or G_PA14_58350) and G_PA14_58440 and G_PA14_58450 and G_PA14_58470 and G_PA14_58490.
- Sodium [periplasm] + L-Proline [periplasm] => Sodium [cytosol] + L-Proline [cytosol]. Na+/Proline-L symporter (periplasm), encoded by G_PA14_46110 or G_PA14_54150.
- ATP [cytosol] + H2O [cytosol] + Putrescine [periplasm] => ADP [cytosol] + Phosphate [cytosol] + H+ [cytosol] + Putrescine [cytosol]. Putrescine transport via ABC system (periplasm) (EC 3.6.3.31), encoded by (G_PA14_03930 and G_PA14_03940 and G_PA14_03950 and G_PA14_03960) or (G_PA14_03920 and G_PA14_03940 and G_PA14_03950 and G_PA14_03960) or (G_PA14_03940 and G_PA14_03950 and G_PA14_03960) or (G_PA14_03940 and G_PA14_03950 and G_PA14_03960) or (G_PA14_29090 and G_PA14_03940 and G_PA14_03950 and G_PA14_03960) or (G_PA14_21910 and G_PA14_21930 and G_PA14_21920 and G_PA14_21960).
- H+ [periplasm] + Putrescine [periplasm] => H+ [cytosol] + Putrescine [cytosol]. Putrescine transport in via proton symport, encoded by G_PA14_45240.
- ATP [cytosol] + H2O [cytosol] + D-Ribose [periplasm] => ADP [cytosol] + Phosphate [cytosol] + H+ [cytosol] + D-Ribose [cytosol]. D-ribose transport via ABC system (periplasm) (EC 3.6.3.17), encoded by G_PA14_39320 and G_PA14_39350 and G_PA14_39330.
- ATP [cytosol] + H2O [cytosol] + Salmochelin-S4 [cytosol] => ADP [cytosol] + Phosphate [cytosol] + H+ [cytosol] + Salmochelin-S4 [periplasm]. Salmochelin S4 transport via ABC system periplasm, no gene assigned.
- Sodium [periplasm] + L-Serine [periplasm] => Sodium [cytosol] + L-Serine [cytosol]. L-serine via sodium symport (periplasm), encoded by G_PA14_38110.
- ATP [cytosol] + H2O [cytosol] + Sulfite [periplasm] => ADP [cytosol] + Phosphate [cytosol] + H+ [cytosol] + Sulfite [cytosol]. Sulfite transport via ABC system (periplasm) (EC 3.6.3.25), encoded by (G_PA14_03650 and G_PA14_03680 and G_PA14_03670 and G_PA14_45110) or (G_PA14_03650 and G_PA14_03700 and G_PA14_03680 and G_PA14_03670).
- ATP [cytosol] + H2O [cytosol] + Spermidine [periplasm] => ADP [cytosol] + Phosphate [cytosol] + H+ [cytosol] + Spermidine [cytosol]. Spermidine transport via ABC system (periplasm) (EC 3.6.3.31), encoded by (G_PA14_03930 and G_PA14_03940 and G_PA14_03950 and G_PA14_03960) or (G_PA14_03920 and G_PA14_03940 and G_PA14_03950 and G_PA14_03960) or (G_PA14_03940 and G_PA14_03950 and G_PA14_03960) or (G_PA14_03940 and G_PA14_03950 and G_PA14_03960) or (G_PA14_29090 and G_PA14_03940 and G_PA14_03950 and G_PA14_03960) or (G_PA14_21910 and G_PA14_21930 and G_PA14_21920 and G_PA14_21960).
- 2 H+ [periplasm] + Succinate [periplasm] => 2 H+ [cytosol] + Succinate [cytosol]. Succinate transport via proton symport (2 H) (periplasm), encoded by G_PA14_01460 or G_PA14_49130.
- ATP [cytosol] + H2O [cytosol] + Sulfoacetate [periplasm] => ADP [cytosol] + Phosphate [cytosol] + H+ [cytosol] + Sulfoacetate [cytosol]. Sulfoacetate transport via ABC system (periplasm) (EC 3.6.3.-, 3.6.3.36), encoded by G_PA14_19540 and G_PA14_19580 and G_PA14_19570.
- ATP [cytosol] + H2O [cytosol] + Taurine [periplasm] => ADP [cytosol] + Phosphate [cytosol] + H+ [cytosol] + Taurine [cytosol]. Taurine transport via ABC system (periplasm) (EC 3.6.3.36, 3.6.3.-), encoded by G_PA14_19540 and G_PA14_19580 and G_PA14_19570.
- H+ [periplasm] + L-Tyrosine [periplasm] <=> H+ [cytosol] + L-Tyrosine [cytosol]. L-tyrosine reversible transport via proton symport (periplasm), encoded by G_PA14_38730 or G_PA14_53050 or G_PA14_53050.
- H+ [periplasm] + 4-Hydroxybenzoate [periplasm] <=> H+ [cytosol] + 4-Hydroxybenzoate [cytosol]. UHBZ1t LPAREN pp RPAREN, encoded by G_PA14_02900.
- H+ [periplasm] + Uridine [periplasm] <=> H+ [cytosol] + Uridine [cytosol]. Uridine transport in via proton symport (periplasm), no gene assigned.
- ATP [cytosol] + H2O [cytosol] + L-Valine [periplasm] => ADP [cytosol] + Phosphate [cytosol] + H+ [cytosol] + L-Valine [cytosol]. L-valine transport via ABC system (periplasm), encoded by (G_PA14_50560 and G_PA14_50550 and G_PA14_50540 and G_PA14_50530 and G_PA14_50520) or (G_PA14_64860 and G_PA14_64870 and G_PA14_64890 and G_PA14_64900 and G_PA14_64880).
- H+ [periplasm] + L-Valine [periplasm] <=> H+ [cytosol] + L-Valine [cytosol]. L-valine reversible transport via proton symport (periplasm), encoded by G_PA14_39050.
- H+ [periplasm] + Vanillate [periplasm] <=> H+ [cytosol] + Vanillate [cytosol]. Vanillateproton symport transport, encoded by G_PA14_64790.
- H+ [periplasm] + Vanillin [periplasm] <=> H+ [cytosol] + Vanillin [cytosol]. Vanillinproton symport transport, encoded by G_PA14_64790.
- H+ [periplasm] + Xanthine [periplasm] => H+ [cytosol] + Xanthine [cytosol]. Xanthine transport in via proton symport (periplasm), encoded by G_PA14_61480 or G_PA14_44950 or G_PA14_26050.
- H+ [periplasm] + (R)-3-Hydroxybutanoate [periplasm] => H+ [cytosol] + (R)-3-Hydroxybutanoate [cytosol]. Transport of (r)-3-hydroxybutanoate [extraorganism-cytosol](passive), encoded by G_PA14_38580.
- ATP [cytosol] + H2O [cytosol] + Ferribactin Pputida KT2440 specific [cytosol] => ADP [cytosol] + Phosphate [cytosol] + H+ [cytosol] + Ferribactin Pputida KT2440 specific [periplasm]. Ferribactin  ABC system  cytoplasm to periplasm, encoded by G_PA14_33690.
- ATP [cytosol] + H2O [cytosol] + Pseudomonas aeruginosa KDO2-lipidA [cytosol] => ADP [cytosol] + Phosphate [cytosol] + H+ [cytosol] + Pseudomonas aeruginosa KDO2-lipidA [periplasm]. KDO(2)-lipid IV A transport via ABC system (periplasm) (EC 3.6.3.-), encoded by G_PA14_66080.
- H+ [periplasm] + Arsenate [periplasm] <=> H+ [cytosol] + Arsenate [cytosol]. Arsenate reversible transport via symport (periplasm), encoded by G_PA14_55770 or G_PA14_05870.
- ATP [cytosol] + H2O [cytosol] + Nitrate [periplasm] => ADP [cytosol] + Phosphate [cytosol] + H+ [cytosol] + Nitrate [cytosol]. Nitrate transport via ABC system (periplasm) (EC 3.6.3.26), encoded by G_PA14_34510 and G_PA14_34500 and G_PA14_34520.
- R R 2 3 Butanediol [periplasm] <=> R R 2 3 Butanediol [cytosol]. Butanediol  pasive diffusion, no gene assigned.
- Hydrogen sulfide [cytosol] => Hydrogen sulfide [periplasm]. H2s transport (periplasm), no gene assigned.
- ATP [cytosol] + H2O [cytosol] + L-Methionine [periplasm] => ADP [cytosol] + Phosphate [cytosol] + H+ [cytosol] + L-Methionine [cytosol]. L-methionine transport via ABC system (periplasm), encoded by (G_PA14_72630 and G_PA14_72620 and G_PA14_72640) or (G_PA14_34260 and G_PA14_34270 and G_PA14_34280).
- Phosphate [cytosol] + 3 Sodium [cytosol] => Phosphate [periplasm] + 3 Sodium [periplasm]. Phosphate transport in via three Na+ symporter (periplasm), encoded by G_PA14_72230.
- H+ [periplasm] + Uracil [periplasm] => H+ [cytosol] + Uracil [cytosol]. Uracil transport in via proton symport (periplasm), encoded by G_PA14_61480 or G_PA14_44950 or G_PA14_26050.
- H+ [periplasm] + Shikimate [periplasm] => H+ [cytosol] + Shikimate [cytosol]. Shikimate transport in via proton symport (periplasm), no gene assigned.
- H+ [periplasm] + Adenosine [periplasm] => H+ [cytosol] + Adenosine [cytosol]. Adenosine transport in via proton symport (periplasm), no gene assigned.
- Sodium [periplasm] + Propionate (n-C3:0) [periplasm] => Sodium [cytosol] + Propionate (n-C3:0) [cytosol]. Na+/Propionate symporter (periplasm), no gene assigned.
- H+ [periplasm] + Oxalate [cytosol] => H+ [cytosol] + Oxalate [periplasm]. OxalateH antiporter  periplasm, no gene assigned.
- H+ [periplasm] + Ethanolamine [periplasm] => H+ [cytosol] + Ethanolamine [cytosol]. Ethanolamine transport in via proton symport, encoded by G_PA14_45130.
- H+ [periplasm] + Acetoacetate [periplasm] <=> H+ [cytosol] + Acetoacetate [cytosol]. Acetoacetate transport via proton symport  (periplasm), encoded by G_PA14_38610.
- H+ [periplasm] + Beta-Alanine [periplasm] => H+ [cytosol] + Beta-Alanine [cytosol]. Beta-alanine transport in via proton symport (periplasm), encoded by G_PA14_01580.
- Phosphoenolpyruvate [cytosol] + D-Fructose [periplasm] => Pyruvate [cytosol] + D-Fructose 1-phosphate [cytosol]. D-fructose transport via PEP:Pyr PTS (periplasm), encoded by G_PA14_18250 and G_PA14_18275.
- ATP [cytosol] + H2O [cytosol] + L-Glutamine [periplasm] => ADP [cytosol] + Phosphate [cytosol] + H+ [cytosol] + L-Glutamine [cytosol]. L-glutamine transport via ABC system (periplasm) (EC 3.6.3.21, 3.6.3.-), encoded by (G_PA14_46910 and G_PA14_46920 and G_PA14_46950 and G_PA14_46930) or (G_PA14_67030 and G_PA14_67040 and G_PA14_67050).
- Phosphoenolpyruvate [cytosol] + Sucrose [periplasm] => Pyruvate [cytosol] + Sucrose 6-phosphate [cytosol]. Sucrose transport via PEP:Pyr  (periplasm), no gene assigned.
- Toluene [periplasm] <=> Toluene [cytosol]. Toluene transport via diffusion, no gene assigned.
- ATP [cytosol] + H2O [cytosol] + L-Arginine [periplasm] => ADP [cytosol] + Phosphate [cytosol] + H+ [cytosol] + L-Arginine [cytosol]. L-arginine transport via ABC system (periplasm) (EC 3.6.3.21, 3.6.3.-), encoded by G_PA14_26210 and G_PA14_52770 and G_PA14_52780 and G_PA14_52790.
- Ornithine [cytosol] + L-Arginine [periplasm] <=> L-Arginine [cytosol] + Ornithine [periplasm]. Arginine/ornithine antiporter (periplasm), encoded by G_PA14_68300.
- H+ [periplasm] + L-Arginine [cytosol] => H+ [cytosol] + L-Arginine [periplasm]. L-arginine transport out via proton antiport (cytoplasm to periplasm), encoded by G_PA14_65850.
- ATP [cytosol] + H2O [cytosol] + Ornithine [periplasm] => ADP [cytosol] + Phosphate [cytosol] + H+ [cytosol] + Ornithine [cytosol]. Ornithine transport via ABC system (periplasm) (EC 3.6.3.21, 3.6.3.-), encoded by (G_PA14_26210 and G_PA14_52770 and G_PA14_52780 and G_PA14_52790) or (G_PA14_68090 and G_PA14_68080 and G_PA14_68070 and G_PA14_68060).
- ATP [cytosol] + H2O [cytosol] + Chromate [periplasm] => ADP [cytosol] + Phosphate [cytosol] + H+ [cytosol] + Chromate [cytosol]. Chromate transport via ABC system (periplasm) (EC 3.6.3.25), encoded by (G_PA14_03650 and G_PA14_03700 and G_PA14_03680 and G_PA14_03670) or (G_PA14_03650 and G_PA14_03680 and G_PA14_03670 and G_PA14_45110).
- H+ [periplasm] + Chromate [cytosol] => H+ [cytosol] + Chromate [periplasm]. Chromate transport out via proton antiport (cytoplasm to periplasm), encoded by G_PA14_55740.
- ATP [cytosol] + H2O [cytosol] + Reduced glutathione [cytosol] => ADP [cytosol] + Phosphate [cytosol] + H+ [cytosol] + Reduced glutathione [periplasm]. Glutathione export via ABC system (cytoplasm to periplasm), no gene assigned.
- ATP [cytosol] + H2O [cytosol] + Reduced glutathione [periplasm] => ADP [cytosol] + Phosphate [cytosol] + H+ [cytosol] + Reduced glutathione [cytosol]. Reduced glutathione via ABC system (periplasm), no gene assigned.
- ATP [cytosol] + H2O [cytosol] + L-Lysine [periplasm] => ADP [cytosol] + Phosphate [cytosol] + H+ [cytosol] + L-Lysine [cytosol]. L-lysine transport via ABC system (periplasm) (EC 3.6.3.21, 3.6.3.-), encoded by (G_PA14_26210 and G_PA14_52770 and G_PA14_52780 and G_PA14_52790) or (G_PA14_68090 and G_PA14_68080 and G_PA14_68070 and G_PA14_68060).
- H+ [periplasm] + L-Lysine [cytosol] => H+ [cytosol] + L-Lysine [periplasm]. L-lysine transport out via proton antiport (cytoplasm to periplasm), encoded by G_PA14_56770.
- H+ [periplasm] + Melibiose [periplasm] => H+ [cytosol] + Melibiose [cytosol]. Melibiose transport in via symport (periplasm), no gene assigned.
- H+ [periplasm] + Melibiose [cytosol] => H+ [cytosol] + Melibiose [periplasm]. Melibiose transport in via antiport (periplasm), encoded by G_PA14_10750.
- ATP [cytosol] + H2O [cytosol] + L-Threonine [periplasm] => ADP [cytosol] + Phosphate [cytosol] + H+ [cytosol] + L-Threonine [cytosol]. L-threonine transport via ABC system (periplasm), encoded by G_PA14_50560 and G_PA14_50550 and G_PA14_50540 and G_PA14_50530 and G_PA14_50520.
- H+ [periplasm] + L-Threonine [cytosol] => H+ [cytosol] + L-Threonine [periplasm]. L-threonine efflux transport via proton antiport (periplasm), encoded by G_PA14_26160 or G_PA14_46700.
- Sodium [periplasm] + L-Threonine [periplasm] => Sodium [cytosol] + L-Threonine [cytosol]. L-threonine  via sodium symport (periplasm), encoded by G_PA14_38110.

Subsystem: Transport, Inner Membrane